Lactobacillus rhamnosus strain RI-004 (Tjmoutinho/Lactobacillus): Nicotinate and nicotinamide metabolism
Organism: Lacticaseibacillus rhamnosus
10 reactions and 9 genes.
The model file names no subsystems; reactions are grouped by the subsystem or pathway that their identifiers have in BiGG, VMH, KEGG or MetaCyc, so a group may be only a fragment of its pathway.

- Phosphate + N-Ribosylnicotinamide <-> H+ + Nicotinamide + Ribose 1-phosphate in the cytosol. N-Ribosylnicotinamide:orthophosphate ribosyltransferase (EC 2.4.2.1), encoded by 47715_._244_._peg_._1635.
- H2O + Nicotinamide -> NH3 + Niacin in the cytosol. Nicotinamide amidohydrolase (EC 3.5.1.19, 3.5.1.4), encoded by 47715_._244_._peg_._452.
- Phosphate + Nicotinate D-ribonucleoside <-> H+ + Niacin + Ribose 1-phosphate in the cytosol. Nicotinate D-ribonucleoside:orthophosphate ribosyltransferase (EC 2.4.2.1), encoded by 47715_._244_._peg_._1635.
- PPi + Nicotinate ribonucleotide <-> PRPP + Niacin in the cytosol. Nicotinate D-ribonucleotide:diphosphate phosphoribosyltransferase (EC 2.4.2.11), encoded by 47715_._244_._peg_._2204 or 47715_._244_._peg_._451.
- H+ + PRPP + Quinolinate -> CO2 + PPi + Nicotinate ribonucleotide in the cytosol. Nicotinate-nucleotide:pyrophosphate phosphoribosyltransferase (carboxylating) (EC 2.4.2.19), encoded by 47715_._244_._peg_._741.
- ATP + Nicotinate ribonucleotide <-> PPi + Deamido-NAD in the cytosol. ATP:nicotinamide-nucleotide adenylyltransferase (EC 2.7.7.1, 2.7.7.18), encoded by 47715_._244_._peg_._495 or 47715_._244_._peg_._495.
- ATP + NH3 + Deamido-NAD -> NAD + PPi + AMP + 2 H+ in the cytosol. deamido-NAD+:ammonia ligase (AMP-forming) (EC 6.3.1.5, 6.3.5.1), encoded by 47715_._244_._peg_._2206.
- ATP + N-Ribosylnicotinamide <-> ADP + H+ + Nicotinamide ribonucleotide in the cytosol. ATP:N-ribosylnicotinamide 5'-phosphotransferase (EC 2.7.1.22), encoded by 47715_._244_._peg_._2347.
- ATP + Nicotinamide ribonucleotide <-> NAD + PPi in the cytosol. ATP:nicotinamide-nucleotide adenylyltransferase (EC 2.7.7.1, 2.7.7.18), encoded by 47715_._244_._peg_._495.
- ATP + NAD <-> NADP + ADP + H+ in the cytosol. ATP:NAD+ 2'-phosphotransferase (EC 2.7.1.23), encoded by 47715_._244_._peg_._26.